SRR9205533.asm1 (Gibbons-Lab/2021_microbiome_course_data): Sulfur metabolism
Organism: an organism or community that the file does not name
3 reactions and 1 gene.
The model file names no subsystems; reactions are grouped by the subsystem or pathway that their identifiers have in BiGG, VMH, KEGG or MetaCyc, so a group may be only a fragment of its pathway.

1. Adenosine 5'-phosphosulfate reductase; (APSR), EC 1.8.4.10
   Adenosine 5'-phosphosulfate + Reduced thioredoxin -> AMP + 2 H+ + Sulfite + Oxidized thioredoxin  (cytosol)
   Genes: k141_63_36

2. FMNH2 dependent monooxygenase  pentanesulfonate (FDMO5)
   Reduced FMN + O2 + Pentanesulfonate -> FMN C17H19N4O9P + H2O + H+ + Pentanal + Sulfite  (cytosol)

3. Metanesulfonate reductase  NADPH2 (MSULR), EC 1.8.2.2
   Methanethiol + 3 H2O + 3 NADP+ <-> 4 H+ + Methanesulfonate + 3 NADPH  (cytosol)